One subsystem of AGORA2 Escherichia coli MP021017 6, a genome-scale metabolic model of Escherichia coli MP021017 6, version 2.01: 4 reactions and 8 genes.

1. Diphosphomevalonate Decarboxylase, Cytosol
   (R)-5-Diphosphomevalonate + ATP → ADP + CO2 + Isopentenyl diphosphate + phosphate  (cytosol)
   Genes: WP_000137657.1

2. Isopentenyl-Diphosphate D-Isomerase, EC 5.3.3.2
   Isopentenyl diphosphate ⇌ Dimethylallyl diphosphate  (cytosol)
   Genes: ECMP0210176_RS16550 or WP_001192790.1

3. (2E,6E)-farnesyl-diphosphate diphosphate-lyase(alpha-farnesene-forming)
   Farnesyl diphosphate ⇌ alpha-Farnesene + Diphosphate  (cytosol)
   Genes: ECMP0210176_RS13450 or WP_001410642.1

4. Mevalonate Kinase (ATP) Cytosol
   ATP + (R)-mevalonate → (R)-5-phosphonatomevalonate(3-) + ADP + H+  (cytosol)
   Genes: WP_001408458.1 or ECMP0210176_RS26670 or ECMP0210176_RS24705

Subsystem: Squalene and cholesterol synthesis